Cardiolipin Biosynthesis CL(14:1(11Z)/16:1(11Z)/20:1(11Z)/20:1(11Z)) (SMP0009279, PW010137)

Organism: Saccharomyces cerevisiae
Category: Metabolic

Summary
The biosynthesis of cardiolipin (CL) begins in the endoplasmic reticulum. Glycerone phosphate interacts with an NADPH resulting in the release of NADP and glycerol 3-phosphate. Glycerol 3-phosphate reacts with glycerol-3-phosphate O-acyltransferase resulting in the release of 1-acyl-sn-glycerol 3-phosphate (lysophosphatidic acid or LysoPA). The resulting compound reacts with an acyl-CoA via lysophosphatidate acyltransferase, resulting in the release of a phosphatidic acid (PA or 1,2-diacyl-sn-glycerol 3-phosphate). Phosphatidic acid is transported to the mitochondrial outer membrane. Once in, it gets transported into the mitochondrial inner membrane. The phosphatidic acid reacts with cytidine triphosphate through a phosphatidate cytidyltransferase resulting in the release of a CDP-diacylglycerol (CDP-DG). The resulting compound reacts with a glycerol 3-phosphate through a CDP-diacylglycerol-glycerol-3-phosphate 3-phosphatidyltransferase resulting in the release of cytidine monophosphate and phosphatidylglycerophosphate (PGP). PGP reacts with phosphatidylglycerophosphatase GEP4 resulting in the release of phosphatidylglycerol (PG). PG reacts with a CDP-DG through a cardiolipin synthase resulting in the release of CL and cytidine monophosphate. Cardiolipin remodelling begins with the removal of an acyl chain to form 1-monolysocardiolipin (1-MLCL) via the lipase Cld1p. This is followed by the enzyme Taz1p transferring an acyl chain from a phospholipid (e.g. phosphatidylcholine) to reform cardiolipin.

Proteins
Glycerol-3-phosphate O-acyltransferase 2 (GPT2, P36148); Glycerol-3-phosphate O-acyltransferase 1 (SCT1, P32784); acyl-CoA:lyso-phospholipid acyltransferase (ALE1, Q08548); Probable 1-acyl-sn-glycerol-3-phosphate acyltransferase (SLC1, P33333); Lipase 4 (TGL4, P36165); Lysophosphatidic acid:oleoyl-CoA acyltransferase 1 (LOA1, Q06508); Lipase 5 (TGL5, Q12043); CDP-diacylglycerol--glycerol-3-phosphate 3-phosphatidyltransferase (PGS1, P25578); Phosphatidate cytidylyltransferase, mitochondrial (TAM41, P53230); Phosphatidylglycerophosphatase GEP4, mitochondrial (GEP4, P38812); Protein UPS1, mitochondrial (UPS1, Q05776); Mitochondrial distribution and morphology protein 34 (MDM34, P53083); Phosphatidate cytidylyltransferase (CDS1, P38221); Mitochondrial distribution and morphology protein 35 (MDM35, O60200); Maintenance of mitochondrial morphology protein 1 (MMM1, P41800); Mitochondrial distribution and morphology protein 10 (MDM10, P18409); Mitochondrial distribution and morphology protein 12 (MDM12, Q92328); Cardiolipin synthase (CMP-forming) (CRD1, Q07560); lipase Cldp1 (CENPK1137D_3078, N1P9W4); transacylase Taz1p (CENPK1137D_1833, N1NWI7)

Metabolites
(2E)-Hexadecenoyl-CoA; 1-MLCL(0:0/16:0/16:0/16:0); 1-palmitoylglycerol 3-phosphate; 2-MLCL(16:0/16:0/16:0/0:0); CDP-DG(14:1(11Z)/16:1(11Z)); CDP-DG(20:1(11Z)/20:1(11Z)); CL(14:1(11Z)/16:1(11Z)/20:1(11Z)/20:1(11Z)); Coenzyme A; Cytidine monophosphate; Cytidine triphosphate; Glycerol 3-phosphate; Glycerone phosphate; Hydrogen Ion; NADP; NADPH; PA(14:1(11Z)/16:1(11Z)); PG(14:1(11Z)/16:1(11Z)); PGP(14:1(11Z)/16:1(11Z)); Palmityl-CoA; Phosphate; Pyrophosphate; Water

Reactions and transport
1. Hydrogen Ion + Glycerone phosphate + NADPH => NADP + Glycerol 3-phosphate
2. (2E)-Hexadecenoyl-CoA + Glycerol 3-phosphate => Coenzyme A + 1-palmitoylglycerol 3-phosphate; catalysed by Glycerol-3-phosphate O-acyltransferase (GPT2, SCT1)
3. Palmityl-CoA + 1-palmitoylglycerol 3-phosphate => Coenzyme A + PA(14:1(11Z)/16:1(11Z)); catalysed by oleoyl-CoA: lysophosphatidate acyltransferase (LOA1, ALE1, TGL4, SLC1, TGL5)
4. Transport: PA(14:1(11Z)/16:1(11Z)) [Endoplasmic Reticulum] => PA(14:1(11Z)/16:1(11Z)) [Mitochondrial Outer Membrane]; transporter: ERMES COMPLEX (MMM1, MDM12, MDM10, MDM34)
5. Transport: PA(14:1(11Z)/16:1(11Z)) [Mitochondrial Outer Membrane] => PA(14:1(11Z)/16:1(11Z)) [Inner Membrane]; transporter: Ups1/Mdm35p heterodimer (UPS1, MDM35)
6. Cytidine triphosphate + Hydrogen Ion + PA(14:1(11Z)/16:1(11Z)) => CDP-DG(14:1(11Z)/16:1(11Z)) + Pyrophosphate; catalysed by Phosphatidate cytidylyltransferase (CDS1, TAM41); EC 2.7.7.41
7. CDP-DG(14:1(11Z)/16:1(11Z)) + Glycerol 3-phosphate => Cytidine monophosphate + Hydrogen Ion + PGP(14:1(11Z)/16:1(11Z)); catalysed by CDP-diacylglycerol--glycerol-3-phosphate 3-phosphatidyltransferase (PGS1); EC 2.7.8.5
8. Water + PGP(14:1(11Z)/16:1(11Z)) => PG(14:1(11Z)/16:1(11Z)) + Phosphate; catalysed by Phosphatidylglycerophosphatase GEP4, mitochondrial (GEP4); EC 3.1.3.27
9. PG(14:1(11Z)/16:1(11Z)) + CDP-DG(20:1(11Z)/20:1(11Z)) => Cytidine monophosphate + Hydrogen Ion + CL(14:1(11Z)/16:1(11Z)/20:1(11Z)/20:1(11Z)); catalysed by Cardiolipin synthase (CMP-forming) (CRD1); EC 2.7.8.41
10. CL(14:1(11Z)/16:1(11Z)/20:1(11Z)/20:1(11Z)) => CL(14:1(11Z)/16:1(11Z)/20:1(11Z)/20:1(11Z)) (the change is not specified)
11. CL(14:1(11Z)/16:1(11Z)/20:1(11Z)/20:1(11Z)) => 1-MLCL(0:0/16:0/16:0/16:0); catalysed by lipase Cldp1 (CENPK1137D_3078)
12. 1-MLCL(0:0/16:0/16:0/16:0) => 2-MLCL(16:0/16:0/16:0/0:0)
13. 2-MLCL(16:0/16:0/16:0/0:0) => 2-MLCL(16:0/16:0/16:0/0:0) (the change is not specified)
14. 2-MLCL(16:0/16:0/16:0/0:0) => CL(14:1(11Z)/16:1(11Z)/20:1(11Z)/20:1(11Z)); catalysed by transacylase Taz1p (CENPK1137D_1833)